1496.5105.PATRIC.KEGGprot.bhi (csbl/cdifficile_diet_interactions): Sphingolipid metabolism
Organism: an organism or community that the file does not name
3 reactions and 4 genes.
The model file names no subsystems; reactions are grouped by the subsystem or pathway that their identifiers have in BiGG, VMH, KEGG or MetaCyc, so a group may be only a fragment of its pathway.
Gene identifiers with a prefix, such as mbas:ALGA_0699, appear to be sequence matches in KEGG and can belong to other species.

- LacCer + H2O ⇌ alpha-D-Galactose + Glucocerebroside in the cytosol. R06099 (EC 3.2.1.23), encoded by mbas:ALGA_0699.
- Sulfatide + H2O ⇌ Sulfate + H+ + Cerebroside in the cytosol. Sulfatide sulfohydrolase (EC 3.1.6.1, 3.1.6.8), encoded by meku:HUW50_24170 or vir:X953_15095.
- Cerebroside + 5-acetamido-3,5-dideoxy-D-glycero-beta-D-galacto-non-2-ulopyranosonate ⇌ GM4 + H2O in the cytosol. Acylneuraminyl hydrolase (EC 3.2.1.18), encoded by tpyo:X956_00875.